Utilization of phospholipids in Plasmodium falciparum 3D7
Subsystem of pfal_Schizont (Chenmengpin/computational-biology), a genome-scale metabolic model of Plasmodium falciparum 3D7. It holds 97 reactions and 46 genes.

reaction | equation | compartment | EC | gene rule | PMID
G3PD1rc: glycerol-3-phosphate dehydrogenase (NAD), apicoplast | Dihydroxyacetonephosphate + H+ + Nicotinamideadeninedinucleotide-reduced <=> Glycerol3-phosphate + Nicotinamideadeninedinucleotide | apicoplast | - | G3PDH | -
LPASE_20_4: lysophospholipase (C20:4) | H2O + lysophosphatidylcholine(plasmodium,C20:4) => arachidonicacid + sn-Glycero-3-phosphocholine + H+ | cytosol | - | PF3D7_0102400 or LPL20 or XL1 or LPL1 or LPL3 or GEXP08 or PF3D7_1038900 or PF3D7_0937200 or PF3D7_0936700 or PF3D7_1252600 or PF3D7_1401500 or PARE | -
FACOAL204i: arachidonic acid activation | arachidonicacid + ATP + CoenzymeA => AMP + C20:4-CoA + Diphosphate | cytosol | - | (ACS4) or (ACS5) or (PF3D7_1477900) or (ACS1a) or (ACS9) or (ACS8) or (ACS2) or (ACS6) or (ACS10) or (ACS12) or (ACS11) or (ACS3) or (ACS7) or (PF3D7_0605900) | -
AGPAT1_18_0_20_4: 1-acylglycerol-3-phosphate O-acyltransferase 1 (C18:0, C20:4) | lysophosphatidicacid(plasmodium,C18:0) + C20:4-CoA => phosphatidicacid(plasmodium,C18:0,C20:4) + CoenzymeA | cytosol | - | LPAAT | -
FACOAL140i: fatty-acid--CoA ligase (tetradecanoate) | ATP + CoenzymeA + tetradecanoate(n-C14:0) => AMP + Diphosphate + Tetradecanoyl-CoA(n-C14:0CoA) | cytosol | - | (ACS4) or (ACS5) or (PF3D7_1477900) or (ACS1a) or (ACS9) or (ACS8) or (ACS2) or (ACS6) or (ACS10) or (ACS12) or (ACS11) or (ACS3) or (ACS7) or (PF3D7_0605900) | -
FACOAL160i: C160 fatty acid activation | ATP + CoenzymeA + Hexadecanoate(n-C16:0) => AMP + Palmitoyl-CoA(n-C16:0CoA) + Diphosphate | cytosol | - | (ACS4) or (ACS5) or (PF3D7_1477900) or (ACS1a) or (ACS9) or (ACS8) or (ACS2) or (ACS6) or (ACS10) or (ACS12) or (ACS11) or (ACS3) or (ACS7) or (PF3D7_0605900) | -
AGPAT1_16_0_16_0: 1-acylglycerol-3-phosphate O-acyltransferase 1 (C16:0, C16:0) | lysophosphatidicacid(plasmodium,C16:0) + Palmitoyl-CoA(n-C16:0CoA) => CoenzymeA + phosphatidicacid(plasmodium,C16:0,C16:0) | cytosol | - | LPAAT | -
FACOAL180i: C180 fatty acid activation | ATP + CoenzymeA + octadecanoate(n-C18:0) => AMP + Diphosphate + Stearoyl-CoA(n-C18:0CoA) | cytosol | - | (ACS4) or (ACS5) or (PF3D7_1477900) or (ACS1a) or (ACS9) or (ACS8) or (ACS2) or (ACS6) or (ACS10) or (ACS12) or (ACS11) or (ACS3) or (ACS7) or (PF3D7_0605900) | -
AGPAT1_16_0_18_0: 1-acylglycerol-3-phosphate O-acyltransferase 1 (C16:0, C18:0) | lysophosphatidicacid(plasmodium,C16:0) + Stearoyl-CoA(n-C18:0CoA) => CoenzymeA + phosphatidicacid(plasmodium,C16:0,C18:0) | cytosol | - | LPAAT | -
FACOAL181i: C181 fatty acid activation | ATP + CoenzymeA + octadecenoate(n-C18:1) => AMP + Octadecenoyl-CoA(n-C18:1CoA) + Diphosphate | cytosol | - | (ACS4) or (ACS5) or (PF3D7_1477900) or (ACS1a) or (ACS9) or (ACS8) or (ACS2) or (ACS6) or (ACS10) or (ACS12) or (ACS11) or (ACS3) or (ACS7) or (PF3D7_0605900) | -
AGPAT1_16_0_18_1: 1-acylglycerol-3-phosphate O-acyltransferase 1 (C16:0, C18:1) | lysophosphatidicacid(plasmodium,C16:0) + Octadecenoyl-CoA(n-C18:1CoA) => CoenzymeA + phosphatidicacid(plasmodium,C16:0,C18:1) | cytosol | - | LPAAT | -
FACOAL1821i: fatty-acid--CoA ligase | ATP + CoenzymeA + linoleicacid(allcisC18:2)n-6 => AMP + linoleiccoenzymeA + Diphosphate | cytosol | - | (ACS4) or (ACS5) or (PF3D7_1477900) or (ACS1a) or (ACS9) or (ACS8) or (ACS2) or (ACS6) or (ACS10) or (ACS12) or (ACS11) or (ACS3) or (ACS7) or (PF3D7_0605900) | -
AGPAT1_16_0_18_2: 1-acylglycerol-3-phosphate O-acyltransferase 1 (C16:0, C18:2) | lysophosphatidicacid(plasmodium,C16:0) + linoleiccoenzymeA => phosphatidicacid(plasmodium,C16:0,C18:2) + CoenzymeA | cytosol | - | LPAAT | -
FACOAL80i: Long-chain-fatty-acid-CoA ligase | octanoate n C80 + ATP + CoenzymeA => Octanoyl CoA n C80CoA + AMP + Diphosphate | cytosol | - | (ACS4) or (ACS5) or (PF3D7_1477900) or (ACS1a) or (ACS9) or (ACS8) or (ACS2) or (ACS6) or (ACS10) or (ACS12) or (ACS11) or (ACS3) or (ACS7) or (PF3D7_0605900) | -
FACOAL100i: Long-chain-fatty-acid-CoA ligase | Decanoate n C100 + ATP + CoenzymeA => Decanoyl CoA n C100CoA + AMP + Diphosphate | cytosol | - | (ACS4) or (ACS5) or (PF3D7_1477900) or (ACS1a) or (ACS9) or (ACS8) or (ACS2) or (ACS6) or (ACS10) or (ACS12) or (ACS11) or (ACS3) or (ACS7) or (PF3D7_0605900) | -
FACOAL120i: Long-chain-fatty-acid-CoA ligase | Dodecanoate n C120 + ATP + CoenzymeA => Dodecanoyl CoA n C120CoA + AMP + Diphosphate | cytosol | - | (ACS4) or (ACS5) or (PF3D7_1477900) or (ACS1a) or (ACS9) or (ACS8) or (ACS2) or (ACS6) or (ACS10) or (ACS12) or (ACS11) or (ACS3) or (ACS7) or (PF3D7_0605900) | -
FACOAL141i: Long-chain-fatty-acid-CoA ligase | tetradecenoate n C141 + ATP + CoenzymeA => Tetradecenoyl CoA n C141CoA + AMP + Diphosphate | cytosol | - | (ACS4) or (ACS5) or (PF3D7_1477900) or (ACS1a) or (ACS9) or (ACS8) or (ACS2) or (ACS6) or (ACS10) or (ACS12) or (ACS11) or (ACS3) or (ACS7) or (PF3D7_0605900) | -
FACOAL161i: Long-chain-fatty-acid-CoA ligase | Hexadecenoate n C161 + ATP + CoenzymeA => Hexadecenoyl CoA n C161CoA + AMP + Diphosphate | cytosol | - | (ACS4) or (ACS5) or (PF3D7_1477900) or (ACS1a) or (ACS9) or (ACS8) or (ACS2) or (ACS6) or (ACS10) or (ACS12) or (ACS11) or (ACS3) or (ACS7) or (PF3D7_0605900) | -
FACOAL240i: lignoceric acid activation | LignocericacidortetracosanoicacidC24:0 + ATP + CoenzymeA => C24:4-CoA9Z,12Z,15Z,18Z-tetracosatetraenoyl-CoA + AMP + Diphosphate | cytosol | - | (ACS4) or (ACS5) or (PF3D7_1477900) or (ACS1a) or (ACS9) or (ACS8) or (ACS2) or (ACS6) or (ACS10) or (ACS12) or (ACS11) or (ACS3) or (ACS7) or (PF3D7_0605900) | -
PPAP_16_0_18_2: phosphatidic acid phosphatase (C16:0, C18:2) | phosphatidicacid(plasmodium,C16:0,C18:2) + H2O => diacylglycerol(plasmodium,C16:0,C18:2) + Phosphate | cytosol | - | PF3D7_0303200 or PAP2 | -
DAGK_16_0_18_2: Diacylglycerol Kinase (C16:0, C18:2) | ATP + diacylglycerol(plasmodium,C16:0,C18:2) => phosphatidicacid(plasmodium,C16:0,C18:2) + ADP + H+ | cytosol | - | PF3D7_1471400 or DGK1 | -
AGPAT1_18_1_18_2: 1-acylglycerol-3-phosphate O-acyltransferase 1 (C18:1,C18:2) | lysophosphatidicacid(plasmodium,C18:1) + linoleiccoenzymeA => phosphatidicacid(plasmodium,C18:1,C18:2) + CoenzymeA | cytosol | - | LPAAT | -
PPAP_18_1_18_2: phosphatidic acid phosphatase (C18:1,C18:2) | phosphatidicacid(plasmodium,C18:1,C18:2) + H2O => diacylglycerol(plasmodium,C18:1,C18:2) + Phosphate | cytosol | - | PF3D7_0303200 or PAP2 | -
DGATpf_18_1_18_2_lnlccoa: diacylglycerol acyltransferase | diacylglycerol(plasmodium,C18:1,C18:2) + linoleiccoenzymeA => 1-(9Z-octadecenoyl)-2,3-di-(9Z,12Z-octadecadienoyl)-sn-glycerol + CoenzymeA | cytosol | - | DGAT | -
TAGAH_pf_18_1_18_2_18_2: triacylglycerol acylhydrolase (18:1/18:2/18:2) | 1-(9Z-octadecenoyl)-2,3-di-(9Z,12Z-octadecadienoyl)-sn-glycerol + H2O => diacylglycerol(plasmodium,C18:1,C18:2) + H+ + linoleicacid(allcisC18:2)n-6 | cytosol | - | PNPLA3 or PF3D7_1427100 or PF3D7_1126600 | -
DAGK_18_1_18_2: Diacylglycerol Kinase (C18:1,C18:2) | ATP + diacylglycerol(plasmodium,C18:1,C18:2) => phosphatidicacid(plasmodium,C18:1,C18:2) + ADP + H+ | cytosol | - | PF3D7_1471400 or DGK1 | -
AGPAT1_18_2_18_2: 1-acylglycerol-3-phosphate O-acyltransferase 1 (C18:2,C18:2) | lysophosphatidicacid(plasmodium,C18:2) + linoleiccoenzymeA => phosphatidicacid(plasmodium,C18:2,C18:2) + CoenzymeA | cytosol | - | LPAAT | -
PPAP_18_2_18_2: phosphatidic acid phosphatase (C18:2, C18:2) | phosphatidicacid(plasmodium,C18:2,C18:2) + H2O => diacylglycerol(plasmodium,C18:2,C18:2) + Phosphate | cytosol | - | PF3D7_0303200 or PAP2 | -
DAGK_18_2_18_2: Diacylglycerol Kinase (C18:2,C18:2) | ATP + diacylglycerol(plasmodium,C18:2,C18:2) => phosphatidicacid(plasmodium,C18:2,C18:2) + ADP + H+ | cytosol | - | PF3D7_1471400 or DGK1 | -
PPAP_16_0_18_1: phosphatidic acid phosphatase (C16:0, C18:1) | H2O + phosphatidicacid(plasmodium,C16:0,C18:1) => diacylglycerol(plasmodium,C16:0,C18:1) + Phosphate | cytosol | - | PF3D7_0303200 or PAP2 | -
DAGK_16_0_18_1: Diacylglycerol Kinase (C16:0, C18:1) | ATP + diacylglycerol(plasmodium,C16:0,C18:1) => ADP + H+ + phosphatidicacid(plasmodium,C16:0,C18:1) | cytosol | - | PF3D7_1471400 or DGK1 | -
DAGAH160181: 1,2-diacyl-sn-glycerol acylhydrolase (C16:0, C18:1) | diacylglycerol(plasmodium,C16:0,C18:1) + H2O => 1-monoacylglycerol(16:0) + H+ + octadecenoate(n-C18:1) | cytosol | - | PNPLA3 or PF3D7_1427100 or PF3D7_1126600 | -
MAGAH160: 1-acylglycerol acylhydrolase (16:0) | 1-monoacylglycerol(16:0) + H2O => Glycerol + H+ + Hexadecanoate(n-C16:0) | cytosol | - | XL2 | -
AGPAT1_18_0_18_1: 1-acylglycerol-3-phosphate O-acyltransferase 1 (C18:0, C18:1) | lysophosphatidicacid(plasmodium,C18:0) + Octadecenoyl-CoA(n-C18:1CoA) => CoenzymeA + phosphatidicacid(plasmodium,C18:0,C18:1) | cytosol | - | LPAAT | -
PPAP_18_0_18_1: phosphatidic acid phosphatase (C18:0, C18:1) | H2O + phosphatidicacid(plasmodium,C18:0,C18:1) => diacylglycerol(plasmodium,C18:0,C18:1) + Phosphate | cytosol | - | PF3D7_0303200 or PAP2 | -
DGATpf_18_0_18_1_pmtcoa: diacylglycerol acyltransferase | diacylglycerol(plasmodium,C18:0,C18:1) + Palmitoyl-CoA(n-C16:0CoA) => Triacylglycerol(18:0/18:1(9Z)/16:0)or1-palmitoyl-2-stearoyl-3-oleoyl-glycerol + CoenzymeA | cytosol | - | DGAT | -
TAGAH_pf_18_0_18_1_16_0: triacylglycerol acylhydrolase (18:0/18:1(9Z)/16:0) | Triacylglycerol(18:0/18:1(9Z)/16:0)or1-palmitoyl-2-stearoyl-3-oleoyl-glycerol + H2O => diacylglycerol(plasmodium,C18:0,C18:1) + H+ + Hexadecanoate(n-C16:0) | cytosol | - | PNPLA3 or PF3D7_1427100 or PF3D7_1126600 | -
DAGK_18_0_18_1: Diacylglycerol Kinase (C18:0, C18:1) | ATP + diacylglycerol(plasmodium,C18:0,C18:1) => ADP + H+ + phosphatidicacid(plasmodium,C18:0,C18:1) | cytosol | - | PF3D7_1471400 or DGK1 | -
DAGAH180181: 1,2-diacyl-sn-glycerol acylhydrolase (C18:0, C18:1) | diacylglycerol(plasmodium,C18:0,C18:1) + H2O => 1-monoacylglycerol(18:0) + H+ + octadecenoate(n-C18:1) | cytosol | - | PNPLA3 or PF3D7_1427100 or PF3D7_1126600 | -
MAGAH180: 1-acylglycerol acylhydrolase (18:0) | 1-monoacylglycerol(18:0) + H2O => Glycerol + H+ + octadecanoate(n-C18:0) | cytosol | - | XL2 | -
AGPAT1_18_1_18_1: 1-acylglycerol-3-phosphate O-acyltransferase 1 (C18:1,C18:1) | lysophosphatidicacid(plasmodium,C18:1) + Octadecenoyl-CoA(n-C18:1CoA) => CoenzymeA + phosphatidicacid(plasmodium,C18:1,C18:1) | cytosol | - | LPAAT | -
PPAP_18_1_18_1: phosphatidic acid phosphatase (C18:1,C18:1) | H2O + phosphatidicacid(plasmodium,C18:1,C18:1) => diacylglycerol(plasmodium,C18:1,C18:1) + Phosphate | cytosol | - | PF3D7_0303200 or PAP2 | -
DAGK_18_1_18_1: Diacylglycerol Kinase (C18:1,C18:1) | ATP + diacylglycerol(plasmodium,C18:1,C18:1) => ADP + H+ + phosphatidicacid(plasmodium,C18:1,C18:1) | cytosol | - | PF3D7_1471400 or DGK1 | -
DGATpf_18_0_18_0_ocdcea: diacylglycerol acyltransferase | diacylglycerol(plasmodium,C18:0,C18:0) + Octadecenoyl-CoA(n-C18:1CoA) => 1,2-dioctadecanoyl-3-(9Z-octadecenoyl)-sn-glycerol + CoenzymeA | cytosol | - | DGAT | -
TAGAH_pf_18_0_18_0_18_1: triacylglycerol acylhydrolase (18:1/18:2/18:2) | 1,2-dioctadecanoyl-3-(9Z-octadecenoyl)-sn-glycerol + H2O => diacylglycerol(plasmodium,C18:0,C18:0) + H+ + octadecenoate(n-C18:1) | cytosol | - | PNPLA3 or PF3D7_1427100 or PF3D7_1126600 | -
DAGK_18_0_18_0: Diacylglycerol Kinase (C18:0, C18:0) | ATP + diacylglycerol(plasmodium,C18:0,C18:0) => ADP + H+ + phosphatidicacid(plasmodium,C18:0,C18:0) | cytosol | - | PF3D7_1471400 or DGK1 | -
PPAP_18_0_18_0: phosphatidic acid phosphatase (C18:0, C18:0) | H2O + phosphatidicacid(plasmodium,C18:0,C18:0) => diacylglycerol(plasmodium,C18:0,C18:0) + Phosphate | cytosol | - | PF3D7_0303200 or PAP2 | -
PPAP_16_0_18_0: phosphatidic acid phosphatase (C16:0, C18:0) | H2O + phosphatidicacid(plasmodium,C16:0,C18:0) => diacylglycerol(plasmodium,C16:0,C18:0) + Phosphate | cytosol | - | PF3D7_0303200 or PAP2 | -
DGATpf_16_0_18_0_stcoa: diacylglycerol acyltransferase | diacylglycerol(plasmodium,C16:0,C18:0) + Stearoyl-CoA(n-C18:0CoA) => 1-hexadecanoyl-2,3-dioctadecanoyl-sn-glycerol + CoenzymeA | cytosol | - | DGAT | -
TAGAH_pf_16_0_18_0_18_0: triacylglycerol acylhydrolase (16:0/18:0/18:0) | 1-hexadecanoyl-2,3-dioctadecanoyl-sn-glycerol + H2O => diacylglycerol(plasmodium,C16:0,C18:0) + H+ + octadecanoate(n-C18:0) | cytosol | - | PNPLA3 or PF3D7_1427100 or PF3D7_1126600 | -
DAGK_16_0_18_0: Diacylglycerol Kinase (C16:0, C18:0) | ATP + diacylglycerol(plasmodium,C16:0,C18:0) => ADP + H+ + phosphatidicacid(plasmodium,C16:0,C18:0) | cytosol | - | PF3D7_1471400 or DGK1 | -
AGPAT1_18_0_18_0: 1-acylglycerol-3-phosphate O-acyltransferase 1 (C18:0, C18:0) | lysophosphatidicacid(plasmodium,C18:0) + Stearoyl-CoA(n-C18:0CoA) => CoenzymeA + phosphatidicacid(plasmodium,C18:0,C18:0) | cytosol | - | LPAAT | -
DESAT18: stearoyl-CoA desaturase (n-C18:0CoA -> n-C18:1CoA) | H+ + Nicotinamideadeninedinucleotidephosphate-reduced + O2 + Stearoyl-CoA(n-C18:0CoA) => 2 H2O + Nicotinamideadeninedinucleotidephosphate + Octadecenoyl-CoA(n-C18:1CoA) | cytosol | 1.14.19.1 | SCD and PF3D7_1367500 and PF3D7_1232300 | -
PPAP_16_0_16_0: phosphatidic acid phosphatase (C16:0, C16:0) | H2O + phosphatidicacid(plasmodium,C16:0,C16:0) => diacylglycerol(plasmodium,C16:0,C16:0) + Phosphate | cytosol | - | PF3D7_0303200 or PAP2 | -
DAGK_16_0_16_0: Diacylglycerol Kinase (C16:0, C16:0) | ATP + diacylglycerol(plasmodium,C16:0,C16:0) => ADP + H+ + phosphatidicacid(plasmodium,C16:0,C16:0) | cytosol | - | PF3D7_1471400 or DGK1 | -
AGPAT1_16_0_20_4: 1-acylglycerol-3-phosphate O-acyltransferase 1 (C16:0, C20:4) | lysophosphatidicacid(plasmodium,C16:0) + C20:4-CoA => phosphatidicacid(plasmodium,C16:0,C20:4) + CoenzymeA | cytosol | - | LPAAT | -
GPDDA1: Glycerophosphodiester phosphodiesterase (Glycerophosphocholine) | sn-Glycero-3-phosphocholine + H2O => Choline + Glycerol3-phosphate + H+ | cytosol | 3.1.4.2, 3.1.4.46 | GDPD | -
G3PD1: glycerol-3-phosphate dehydrogenase (NAD) | Glycerol3-phosphate + Nicotinamideadeninedinucleotide <=> Dihydroxyacetonephosphate + H+ + Nicotinamideadeninedinucleotide-reduced | cytosol | 1.1.1.8, 1.1.1.94 | PF3D7_1216200 | -
NTRARym: nitrate reductase (NADPH), mitochondrial | H+ + Nicotinamideadeninedinucleotidephosphate-reduced + Nitrate => H2O + Nicotinamideadeninedinucleotidephosphate + Nitrite | mitochondria | - | PF3D7_1367500 | -
PCPLC_16_0_16_0: phosphatidylcholine phospholipase C (C16:0, C16:0) | H2O + phosphatidylcholine(plasmodium,C16:0,C16:0) => Cholinephosphate + diacylglycerol(plasmodium,C16:0,C16:0) + H+ | cytosol | - | PI-PLC | -
PCPLC_16_0_18_1: phosphatidylcholine phospholipase C (C16:0, C18:1) | H2O + phosphatidylcholine(plasmodium,C16:0,C18:1) => Cholinephosphate + diacylglycerol(plasmodium,C16:0,C18:1) + H+ | cytosol | - | PI-PLC | -
PCPLC_16_0_18_2: phosphatidylcholine phospholipase C (C16:0, C18:2) | H2O + phosphatidylcholine(plasmodium,C16:0,C18:2) => Cholinephosphate + diacylglycerol(plasmodium,C16:0,C18:2) + H+ | cytosol | - | PI-PLC | -
PCPLC_18_1_18_1: phosphatidylcholine phospholipase C (C18:1, C18:1) | H2O + phosphatidylcholine(plasmodium,C18:1,C18:1) => Cholinephosphate + diacylglycerol(plasmodium,C18:1,C18:1) + H+ | cytosol | - | PI-PLC | -
PCPLC_18_1_18_2: phosphatidylcholine phospholipase C (C18:1, C18:2) | H2O + phosphatidylcholine(plasmodium,C18:1,C18:2) => Cholinephosphate + diacylglycerol(plasmodium,C18:1,C18:2) + H+ | cytosol | - | PI-PLC | -
PCPLC_18_2_18_2: phosphatidylcholine phospholipase C (C18:2, C18:2) | H2O + phosphatidylcholine(plasmodium,C18:2,C18:2) => Cholinephosphate + diacylglycerol(plasmodium,C18:2,C18:2) + H+ | cytosol | - | PI-PLC | -
PEPLC_16_0_16_0: phosphatidylethanolamine phospholipase C (C16:0, C16:0) | H2O + phosphatidylethanolamine(plasmodium,C16:0,C16:0) => diacylglycerol(plasmodium,C16:0,C16:0) + Ethanolaminephosphate + H+ | cytosol | - | PI-PLC | -
PEPLC_16_0_18_1: phosphatidylethanolamine phospholipase C (C16:0, C18:1) | H2O + phosphatidylethanolamine(plasmodium,C16:0,C18:1) => diacylglycerol(plasmodium,C16:0,C18:1) + Ethanolaminephosphate + H+ | cytosol | - | PI-PLC | -
PEPLC_16_0_18_2: phosphatidylethanolamine phospholipase C (C16:0, C18:2) | H2O + phosphatidylethanolamine(plasmodium,C16:0,C18:2) => diacylglycerol(plasmodium,C16:0,C18:2) + Ethanolaminephosphate + H+ | cytosol | - | PI-PLC | -
PEPLC_18_1_18_1: phosphatidylethanolamine phospholipase C (C18:1, C18:1) | H2O + phosphatidylethanolamine(plasmodium,C18:1,C18:1) => diacylglycerol(plasmodium,C18:1,C18:1) + Ethanolaminephosphate + H+ | cytosol | - | PI-PLC | -
PEPLC_18_1_18_2: phosphatidylethanolamine phospholipase C (C18:1, C18:2) | H2O + phosphatidylethanolamine(plasmodium,C18:1,C18:2) => diacylglycerol(plasmodium,C18:1,C18:2) + Ethanolaminephosphate + H+ | cytosol | - | PI-PLC | -
PEPLC_18_2_18_2: phosphatidylethanolamine phospholipase C (C18:2, C18:2) | H2O + phosphatidylethanolamine(plasmodium,C18:2,C18:2) => diacylglycerol(plasmodium,C18:2,C18:2) + Ethanolaminephosphate + H+ | cytosol | - | PI-PLC | -
PLA2_1_16_0_16_0: phospholipase A2 (C16:0,C16:0) | H2O + phosphatidylethanolamine(plasmodium,C16:0,C16:0) => H+ + Hexadecanoate(n-C16:0) + lysophosphatidylethanolamine(plasmodium,C16:0) | cytosol | - | PATPL1 or PNPLA2 or PNPLA4 | -
LPASE_2_16_0: lysophospholipase (lysophosphatidylethanolamine, C16:0) | H2O + lysophosphatidylethanolamine(plasmodium,C16:0) => sn-Glycero-3-phosphoethanolamine + H+ + Hexadecanoate(n-C16:0) | cytosol | - | PF3D7_0102400 or LPL20 or XL1 or LPL1 or LPL3 or GEXP08 or PF3D7_1038900 or PF3D7_0937200 or PF3D7_0936700 or PF3D7_1252600 or PF3D7_1401500 or PARE | -
GPDDA2: Glycerophosphodiester phosphodiesterase (Glycerophosphoethanolamine) | sn-Glycero-3-phosphoethanolamine + H2O => Ethanolamine + Glycerol3-phosphate + H+ | cytosol | 3.1.4.2, 3.1.4.46 | GDPD | -
PLA2_1_16_0_18_1: phospholipase A2 (C16:0,C18:1) | H2O + phosphatidylethanolamine(plasmodium,C16:0,C18:1) => H+ + lysophosphatidylethanolamine(plasmodium,C16:0) + octadecenoate(n-C18:1) | cytosol | - | PATPL1 or PNPLA2 or PNPLA4 | -
PLA2_1_16_0_18_2: phospholipase A2 (C16:0,C18:2) | H2O + phosphatidylethanolamine(plasmodium,C16:0,C18:2) => H+ + linoleicacid(allcisC18:2)n-6 + lysophosphatidylethanolamine(plasmodium,C16:0) | cytosol | - | PATPL1 or PNPLA2 or PNPLA4 | -
PLA2_1_18_1_18_1: phospholipase A2 (C18:1,C18:1) | H2O + phosphatidylethanolamine(plasmodium,C18:1,C18:1) => H+ + lysophosphatidylethanolamine(plasmodium,C18:1) + octadecenoate(n-C18:1) | cytosol | - | PATPL1 or PNPLA2 or PNPLA4 | -
LPASE_2_18_1: lysophospholipase (lysophosphatidylethanolamine, C18:1) | H2O + lysophosphatidylethanolamine(plasmodium,C18:1) => sn-Glycero-3-phosphoethanolamine + H+ + octadecenoate(n-C18:1) | cytosol | - | PF3D7_0102400 or LPL20 or XL1 or LPL1 or LPL3 or GEXP08 or PF3D7_1038900 or PF3D7_0937200 or PF3D7_0936700 or PF3D7_1252600 or PF3D7_1401500 or PARE | -
PLA2_1_18_1_18_2: phospholipase A2 (C18:1,C18:2) | H2O + phosphatidylethanolamine(plasmodium,C18:1,C18:2) => H+ + linoleicacid(allcisC18:2)n-6 + lysophosphatidylethanolamine(plasmodium,C18:1) | cytosol | - | PATPL1 or PNPLA2 or PNPLA4 | -
PLA2_1_18_2_18_2: phospholipase A2 (C18:2,C18:2) | H2O + phosphatidylethanolamine(plasmodium,C18:2,C18:2) => H+ + linoleicacid(allcisC18:2)n-6 + lysophosphatidylethanolamine(plasmodium,C18:2) | cytosol | - | PATPL1 or PNPLA2 or PNPLA4 | -
LPASE_2_18_2: lysophospholipase (lysophosphatidylethanolamine, C18:2) | H2O + lysophosphatidylethanolamine(plasmodium,C18:2) => sn-Glycero-3-phosphoethanolamine + H+ + linoleicacid(allcisC18:2)n-6 | cytosol | - | PF3D7_0102400 or LPL20 or XL1 or LPL1 or LPL3 or GEXP08 or PF3D7_1038900 or PF3D7_0937200 or PF3D7_0936700 or PF3D7_1252600 or PF3D7_1401500 or PARE | -
PLA2_2_16_0_16_0: phospholipase A2 (C16:0,C16:0) | H2O + phosphatidylcholine(plasmodium,C16:0,C16:0) => H+ + Hexadecanoate(n-C16:0) + lysophosphatidylcholine(plasmodium,C16:0) | cytosol | - | PATPL1 or PNPLA2 or PNPLA4 | -
LPASE_16_0: lysophospholipase (lysophosphatidylcholine,  C16:0) | H2O + lysophosphatidylcholine(plasmodium,C16:0) => sn-Glycero-3-phosphocholine + H+ + Hexadecanoate(n-C16:0) | cytosol | - | PF3D7_0102400 or LPL20 or XL1 or LPL1 or LPL3 or GEXP08 or PF3D7_1038900 or PF3D7_0937200 or PF3D7_0936700 or PF3D7_1252600 or PF3D7_1401500 or PARE | -
PLA2_2_16_0_18_1: phospholipase A2 (C16:0,C18:1) | H2O + phosphatidylcholine(plasmodium,C16:0,C18:1) => H+ + lysophosphatidylcholine(plasmodium,C16:0) + octadecenoate(n-C18:1) | cytosol | - | PATPL1 or PNPLA2 or PNPLA4 | -
PLA2_2_16_0_18_2: phospholipase A2 (C16:0,C18:2) | H2O + phosphatidylcholine(plasmodium,C16:0,C18:2) => H+ + linoleicacid(allcisC18:2)n-6 + lysophosphatidylcholine(plasmodium,C16:0) | cytosol | - | PATPL1 or PNPLA2 or PNPLA4 | -
PLA2_2_18_1_18_1: phospholipase A2 (C18:1,C18:1) | H2O + phosphatidylcholine(plasmodium,C18:1,C18:1) => H+ + lysophosphatidylcholine(plasmodium,C18:1) + octadecenoate(n-C18:1) | cytosol | - | PATPL1 or PNPLA2 or PNPLA4 | -
LPASE_18_1: lysophospholipase (C18:1) | H2O + lysophosphatidylcholine(plasmodium,C18:1) => sn-Glycero-3-phosphocholine + H+ + octadecenoate(n-C18:1) | cytosol | - | PF3D7_0102400 or LPL20 or XL1 or LPL1 or LPL3 or GEXP08 or PF3D7_1038900 or PF3D7_0937200 or PF3D7_0936700 or PF3D7_1252600 or PF3D7_1401500 or PARE | -
PLA2_2_18_1_18_2: phospholipase A2 (C18:1,C18:2) | H2O + phosphatidylcholine(plasmodium,C18:1,C18:2) => H+ + linoleicacid(allcisC18:2)n-6 + lysophosphatidylcholine(plasmodium,C18:1) | cytosol | - | PATPL1 or PNPLA2 or PNPLA4 | -
PLA2_2_18_2_18_2: phospholipase A2 (C18:2,C18:2) | H2O + phosphatidylcholine(plasmodium,C18:2,C18:2) => H+ + linoleicacid(allcisC18:2)n-6 + lysophosphatidylcholine(plasmodium,C18:2) | cytosol | - | PATPL1 or PNPLA2 or PNPLA4 | -
LPASE_18_2: lysophospholipase (C18:w) | H2O + lysophosphatidylcholine(plasmodium,C18:2) => sn-Glycero-3-phosphocholine + H+ + linoleicacid(allcisC18:2)n-6 | cytosol | - | PF3D7_0102400 or LPL20 or XL1 or LPL1 or LPL3 or GEXP08 or PF3D7_1038900 or PF3D7_0937200 or PF3D7_0936700 or PF3D7_1252600 or PF3D7_1401500 or PARE | -
PLA2_1_20_4_20_4: phospholipase A2 (C20:4,C20:4) | phosphatidylethanolamine(plasmodium,C20:4,C20:4) + H2O => arachidonicacid + H+ + lysophosphatidylethanolamine(plasmodium,C20:4) | cytosol | - | PATPL1 or PNPLA2 or PNPLA4 | -
LPASE_2_20_4: lysophospholipase (lysophosphatidylethanolamine, C20:4) | H2O + lysophosphatidylethanolamine(plasmodium,C20:4) => arachidonicacid + sn-Glycero-3-phosphoethanolamine + H+ | cytosol | - | PF3D7_0102400 or LPL20 or XL1 or LPL1 or LPL3 or GEXP08 or PF3D7_1038900 or PF3D7_0937200 or PF3D7_0936700 or PF3D7_1252600 or PF3D7_1401500 or PARE | -
GPDDA3: glycerophosphodiester phosphodiesterase (Glycerophosphoglycerol) | Glycerophosphoglycerol + H2O => Glycerol + Glycerol3-phosphate + H+ | cytosol | 3.1.4.46 | GDPD | -
DAGK_16_0_20_4: Diacylglycerol Kinase (C16:0, C20:4) | ATP + diacylglycerol(plasmodium,C16:0,C20:4) => phosphatidicacid(plasmodium,C16:0,C20:4) + ADP + H+ | cytosol | - | PF3D7_1471400 or DGK1 | -
DAGK_20_4_20_4: Diacylglycerol Kinase (C20:4, C20:4) | ATP + diacylglycerol(plasmodium,C20:4,C20:4) => phosphatidicacid(plasmodium,C20:4,C20:4) + ADP + H+ | cytosol | - | PF3D7_1471400 or DGK1 | -
DAGAH181181: 1,2-diacyl-sn-glycerol acylhydrolase (18:1,18:1) | diacylglycerol(plasmodium,C18:0,C18:2) + H2O => 1-monoacylglycerol(18:1) + H+ + octadecenoate(n-C18:1) | cytosol | - | PNPLA3 or PF3D7_1427100 or PF3D7_1126600 | -
MAGAH18111Z: 1-acylglycerol acylhydrolase (18:1(11Z)) | 1-monoacylglycerol(18:1) + H2O => Glycerol + H+ + octadecenoate(n-C18:1) | cytosol | - | XL2 | -